# De Novo Triacylglycerol Biosynthesis TG(20:0/24:0/14:1(9Z)) (PW135163)

Organism: Mus musculus
Category: Metabolic
Propagated by homology from PW019876

## Description
A triglyceride (TG, triacylglycerol, TAG, or triacylglyceride) is an ester derived from glycerol and three fatty acids. Triglycerides are the main constituents of body fat in humans and other animals, as well as vegetable fat. They are also present in the blood to enable the bidirectional transference of adipose fat and blood glucose from the liver, and are a major component of human skin oils. (Wikipedia) De novo biosynthesis of triglycerides is also known as the phosphatidic acid pathway, and it is mainly associated with the liver and adipose tissue. All membrane-localized enzymes are coloured dark green in the image. First, dihydroxyacetone phosphate (or glycerone phosphate) from glycolysis is used by the cytosolic enzyme glycerol-3-phosphate dehydrogenase [NAD(+)] to synthesize sn-glycerol 3-phosphate. Second, the mitochondrial outer membrane enzyme glycerol-3-phosphate acyltransferase esterifies an acyl-group to the sn-1 position of sn-glycerol 3-phosphate to form 1-acyl-sn-glycerol 3-phosphate (lysophosphatidic acid or LPA). The next three steps are localized to the endoplasmic reticulum membrane. The enzyme 1-acyl-sn-glycerol-3-phosphate acyltransferase converts LPA into phosphatidic acid (1,2-diacyl-sn-glycerol 3-phosphate) by esterifying an acyl-group to the sn-2 position of the glycerol backbone. Next, magnesium-dependent phosphatidate phosphatase catalyzes the conversion of phosphatidic acid into diacylglycerol. Last, the enzyme diacylglycerol O-acyltransferase synthesizes triacylglycerol from diacylglycerol and a fatty acyl-CoA.

## Reactions among these elements
1. Dihydroxyacetone phosphate + NADH => Glycerol 3-phosphate + NAD; catalysed by Glycerol-3-phosphate dehydrogenase [NAD(+)], cytoplasmic (Gpd1)
2. Eicosanoyl-CoA + Glycerol 3-phosphate => Coenzyme A + LysoPA(20:0/0:0); catalysed by Glycerol-3-phosphate acyltransferase (Gpam)
3. LysoPA(20:0/0:0) + Tetracosanoyl-CoA   => Coenzyme A + PA(20:0/24:0); catalysed by 1-Acyl-sn-glycerol-3-phosphate acyltransferase (Agpat2)
4. PA(20:0/24:0) + Water => DG(20:0/24:0/0:0) + Phosphate; catalysed by Phosphatidate phosphatase (Lpin1)
5. DG(20:0/24:0/0:0) + Myristoleoyl-CoA => TG(20:0/24:0/14:1(9Z)) + Coenzyme A; catalysed by Diacylglycerol O-acyltransferase

## Proteins
Glycerol-3-phosphate dehydrogenase [NAD(+)], cytoplasmic (Gpd1, P13707)

## Metabolites
Coenzyme A; DG(20:0/24:0/0:0); Dihydroxyacetone phosphate; Eicosanoyl-CoA; Glycerol 3-phosphate; Hydrogen Ion; LysoPA(20:0/0:0); Myristoleoyl-CoA; NAD; NADH; PA(20:0/24:0); Phosphate; Tetracosanoyl-CoA  ; TG(20:0/24:0/14:1(9Z)); Water